One subsystem of AGORA2 Bifidobacterium longum subsp longum CMCC P0001, a genome-scale metabolic model of Bifidobacterium longum subsp longum CMCC P0001, version 2.01: 11 reactions and 14 genes.

1. Amide hydrolase
   Amide + H2O <=> R total + Ammonium  (cytosol)
   Genes: F778_RS0102760 or WP_013140694.1

2. cyclic 2,3-diphosphoglycerate synthase
   2,3-bisphosphonato-D-glycerate(5-) + ATP + H+ <=> ADP + Cyclic 2,3-bisphospho-D-glycerate + phosphate  (cytosol)
   Genes: F778_RS0100665 or WP_038426123.1

3. D-Glyceraldehyde 3-phosphate phosphatase
   L-arginine + Glyceraldehyde 3-phosphate <=> H+ + L-N2-(2-Carboxyethyl)arginine + phosphate  (cytosol)
   Genes: WP_007056295.1 or F778_RS0103495

4. Carboxylic Acid Dissociation, EC 4.2.1.1
   CO2 + H2O <=> H+ + Bicarbonate  (cytosol)
   Genes: F778_RS0107315 or WP_013139965.1
   MetaNetX MNXR2856

5. Peptidylproline Cis-Trans-Isomerase, EC 5.2.1.8
   Peptidylproline-(Omega=0) <=> Peptidylproline-(Omega=180)  (cytosol)
   Genes: WP_013140494.1 or WP_013140168.1
   Rhea 16240; KEGG R04273

6. S-Adenosyl-L-Methionine:tRNA Guanine N7-Methyltransferase;, EC 2.1.1.33
   tRNA-Containing-N7-Methylguanine + S-Adenosyl-L-homocysteine + H+ <=> tRNA-Guanine + S-Adenosyl-L-methionine  (cytosol)
   Genes: WP_013140109.1
   Rhea 42711; KEGG R00600

7. S-Adenosyl-L-methionine:tRNA-uridine 3-(3-amino-3-carboxypropyl)transferase
   tRNA-Uridine + S-Adenosyl-L-methionine <=> 5-Methylthioadenosine + 5 H+ + tRNA 3-(3-amino-3-carboxypropyl)-uridine  (cytosol)
   Genes: F778_RS0104955

8. alcohol:NAD+ oxidoreductase
   2-Hydroxymethylnaphthalene + NAD+ <=> 2-Naphthaldehyde + H+ + NADH  (cytosol)
   Genes: F778_RS0108910 or WP_013140910.1

9. alcohol:NAD+ oxidoreductase
   1-Hydroxymethylnaphthalene + NAD+ <=> 1-Naphthaldehyde + H+ + NADH  (cytosol)
   Genes: WP_013140910.1 or F778_RS0108910

10. primary_alcohol:NAD+ oxidoreductase
   Primary alcohol + NAD+ <=> Aldehyde + H+ + NADH  (cytosol)
   Genes: WP_013140910.1 or F778_RS0108910

11. Secondary_alcohol:NAD+ oxidoreductase
   Secondary alcohol + NAD+ <=> H+ + Ketone + NADH  (cytosol)
   Genes: F778_RS0108910 or WP_013140910.1

Subsystem: Miscellaneous